One subsystem of target_model_Cluster03_t1pks_t3pks_nrps (kaist-sbml/gem), a genome-scale metabolic model of an organism or community that the file does not name: 16 reactions and 24 genes.

1. L-Arginine iminohydrolase
   L-Arginine + H2O <-> L-Citrulline + Ammonium  (cytoplasm)
   Genes: SVEN_RS09635

2. proline racemase
   D-proline zwitterion <-> L-Proline  (cytoplasm)
   Genes: SVEN_RS35315

3. L-ornithine ammonia-lyase (cyclizing; L-proline-forming)
   L-Ornithine <-> Ammonium + L-Proline  (cytoplasm)
   Genes: SVEN_RS31040 or SVEN_RS35320

4. rxn05776
   H2O <-> a peptide + L-Proline  (cytoplasm)
   Genes: SVEN_RS18780

5. urea-1-carboxylate amidohydrolase
   urea-1-carboxylate + H2O + 3 H+ <-> 2 CO2 + 2 Ammonium  (cytoplasm)
   Genes: SVEN_RS04855 or SVEN_RS04860

6. L-erythro-4-hydroxyglutamate:2-oxoglutarate aminotransferase
   L-erythro-4-Hydroxyglutamate + 2-Oxoglutarate <-> L-Glutamate + (4R)-4-Hydroxy-2-oxoglutarate  (cytoplasm)
   Genes: SVEN_RS30970 or SVEN_RS17385 or SVEN_RS01590 or SVEN_RS22365 or SVEN_RS09190 or SVEN_RS04905

7. 4-Guanidinobutanamide amidohydrolase
   4-guanidiniumylbutanamide(1+) + H2O <-> 4-guanidinobutanoic acid zwitterion + Ammonium  (cytoplasm)
   Genes: SVEN_RS28565

8. acetyl-CoA:putrescine N-acetyltransferase
   H+ + CoA + N-acetylputrescinium <-> Acetyl-CoA + Putrescine  (cytoplasm)
   Genes: SVEN_RS15430

9. D-Proline:oxygen oxidoreductase
   D-proline zwitterion + O2 <-> Hydrogen peroxide + 1-pyrroline-2-carboxylic acid  (cytoplasm)
   Genes: SVEN_RS35350

10. N2-Acetyl-L-ornithine amidohydrolase
   H2O + N2-Acetyl-L-ornithine <-> L-Ornithine + Acetate  (cytoplasm)
   Genes: SVEN_RS33060 or SVEN_RS24005 or SVEN_RS03130 or SVEN_RS03420

11. Creatinine iminohydrolase
   creatinine + H2O + H+ <-> N-Methylhydantoin + Ammonium  (cytoplasm)
   Genes: SVEN_RS35060

12. N4-Acetylaminobutanal:NAD+ oxidoreductase
   NADH + 4-acetamidobutanoate + 2 H+ <-> 4-acetamidobutanal + H2O + NAD+  (cytoplasm)
   Genes: SVEN_RS17835

13. L-arginine carboxy-lyase (agmatine-forming)
   H+ + L-Arginine <-> Agmatine + CO2  (cytoplasm)
   Genes: SVEN_RS20725

14. cis-4-Hydroxy-D-proline:oxygen oxidoreductase (deaminating)
   1-Pyrroline-4-hydroxy-2-carboxylate + H+ + Hydrogen peroxide <-> O2 + cis-4-Hydroxy-D-proline  (cytoplasm)
   Genes: SVEN_RS35350

15. trans-4-Hydroxy-L-proline 2-epimerase
   cis-4-Hydroxy-D-proline <-> trans-4-Hydroxy-L-proline  (cytoplasm)
   Genes: SVEN_RS35370

16. 4-Aminobutyraldehyde:NAD+ oxidoreductase
   NADP+ + 4-Aminobutanal + H2O <-> NADPH + 2 H+ + 4-Aminobutanoate  (cytoplasm)
   Genes: SVEN_RS17835

Subsystem: Arginine and proline metabolism